One subsystem of ecoli (jotech/gapseq), a genome-scale metabolic model of an organism or community that the file does not name: 3 reactions and 4 genes.

reaction | equation | compartment | EC | gene rule | PMID
propanoyl-CoA:formate C-propanoyltransferase | CoA + 2-Oxobutyrate → Formate + Propionyl-CoA | cytosol | 2.3.1.-, 2.3.1.54 | NP_415423.1 or YP_026205.1 | -
Acetyl-CoA:formate C-acetyltransferase | Pyruvate + CoA → Acetyl-CoA + Formate | cytosol | 2.3.1.54 | NP_415344.1 or NP_415423.1 or NP_418386.1 or YP_026205.1 | -
pyruvate ferredoxin oxidoreductase | H+ + CO2 + Acetyl-CoA + 2 Reducedferredoxin ⇌ Pyruvate + CoA + 2 Oxidizedferredoxin | cytosol | 1.2.7.1 | - | -

Subsystem: reductive monocarboxylic acid cycle